Transport, periplasmatic in Salmonella enterica subsp enterica serovar Newport str CVM 19567 (part 2 of 2)
Subsystem of AGORA2 Salmonella enterica subsp enterica serovar Newport str CVM 19567, a genome-scale metabolic model of Salmonella enterica subsp enterica serovar Newport str CVM 19567, version 2.01. It holds 439 reactions.

218. Glycine betaine transport via ABC system, periplasmatic (GLYBabcpp)
   ATP [cytosol] + glycine betaine [periplasm] + H2O [cytosol] => ADP [cytosol] + glycine betaine [cytosol] + H+ [cytosol] + phosphate [cytosol]

219. Glycerol 3-phosphate diffusion extracellular to periplasm (GLYC3Ptex)
   Glycerol 3-phosphate [extracellular space] <=> Glycerol 3-phosphate [periplasm]

220. sn-Glycerol 3-phosphate transport via ABC system, periplasmatic (GLYC3Pabcpp), EC 3.6.3.20
   ATP [cytosol] + Glycerol 3-phosphate [periplasm] + H2O [cytosol] => ADP [cytosol] + Glycerol 3-phosphate [cytosol] + H+ [cytosol] + phosphate [cytosol]

221. glycerol-3-phosphate transport in via proton symport irreversible, periplasmatic (GLYC3Ptipp)
   Glycerol 3-phosphate [periplasm] + H+ [periplasm] => Glycerol 3-phosphate [cytosol] + H+ [cytosol]

222. Gly-Cys diffusion extracellular to periplasm (GLYCYStex)
   Gly-Cys [extracellular space] <=> Gly-Cys [periplasm]

223. Gly-Cys ABC transporter, periplasmatic (GLYCYSabcpp)
   ATP [cytosol] + Gly-Cys [periplasm] + H2O [cytosol] => ADP [cytosol] + Gly-Cys [cytosol] + H+ [cytosol] + phosphate [cytosol]

224. Glycerol diffusion extracellular to periplasm (GLYCtex)
   Glycerol [extracellular space] <=> Glycerol [periplasm]

225. Glycerol Transport via Channel, periplasmatic (GLYCtpp)
   Glycerol [cytosol] <=> Glycerol [periplasm]

226. Glycyl-L-glutamine diffusion extracellular to periplasm (GLYGLNtex)
   Glycyl-L-glutamine [extracellular space] <=> Glycyl-L-glutamine [periplasm]

227. Glycyl-L-glutamine transport via ABC system, periplasmatic (GLYGLNabcpp)
   ATP [cytosol] + Glycyl-L-glutamine [periplasm] + H2O [cytosol] => ADP [cytosol] + Glycyl-L-glutamine [cytosol] + H+ [cytosol] + phosphate [cytosol]

228. Glycyl-L-glutamate diffusion extracellular to periplasm (GLYGLUtex)
   Glycyl-L-glutamate [extracellular space] <=> Glycyl-L-glutamate [periplasm]

229. Glycyl-L-glutamate transport via ABC system, periplasmatic (GLYGLUabcpp)
   ATP [cytosol] + Glycyl-L-glutamate [periplasm] + H2O [cytosol] => ADP [cytosol] + Glycyl-L-glutamate [cytosol] + H+ [cytosol] + phosphate [cytosol]

230. Glycylleucine diffusion extracellular to periplasm (GLYLEUtex)
   Glycylleucine [extracellular space] <=> Glycylleucine [periplasm]

231. Transport of Glycylleucine by the Apical Pept1 Amino Acid Transporters, periplasmatic (GLYLEUPEPT1tcpp)
   Glycylleucine [periplasm] + H+ [periplasm] => Glycylleucine [cytosol] + H+ [cytosol]

232. Glycyl-L-methionine diffusion extracellular to periplasm (GLYMETtex)
   Glycyl-L-methionine [extracellular space] <=> Glycyl-L-methionine [periplasm]

233. Glycyl-L-methionine transport via ABC system, periplasmatic (GLYMETabcpp)
   ATP [cytosol] + Glycyl-L-methionine [periplasm] + H2O [cytosol] => ADP [cytosol] + Glycyl-L-methionine [cytosol] + H+ [cytosol] + phosphate [cytosol]

234. Glycylphenylalanine diffusion extracellular to periplasm (GLYPHEtex)
   Glycylphenylalanine [extracellular space] <=> Glycylphenylalanine [periplasm]

235. Glycyl-L-phenylalanine transport via ABC system, periplasmatic (GLYPHEabcpp)
   ATP [cytosol] + Glycylphenylalanine [periplasm] + H2O [cytosol] => ADP [cytosol] + Glycylphenylalanine [cytosol] + H+ [cytosol] + phosphate [cytosol]

236. Glycylproline diffusion extracellular to periplasm (GLYPROtex)
   Glycylproline [extracellular space] <=> Glycylproline [periplasm]

237. Glycyl-L-proline transport via ABC system, periplasmatic (GLYPROabcpp)
   ATP [cytosol] + Glycylproline [periplasm] + H2O [cytosol] => ADP [cytosol] + Glycylproline [cytosol] + H+ [cytosol] + phosphate [cytosol]

238. Glycyl-L-tyrosine diffusion extracellular to periplasm (GLYTYRtex)
   Glycyl-L-tyrosine [extracellular space] <=> Glycyl-L-tyrosine [periplasm]

239. Glycyl-L-tyrosine transport via ABC system, periplasmatic (GLYTYRabcpp)
   ATP [cytosol] + Glycyl-L-tyrosine [periplasm] + H2O [cytosol] => ADP [cytosol] + Glycyl-L-tyrosine [cytosol] + H+ [cytosol] + phosphate [cytosol]

240. Glycine diffusion extracellular to periplasm (GLYtex)
   Glycine [extracellular space] <=> Glycine [periplasm]

241. Glycine Reversible Transport via Proton Symport, periplasmatic (GLYt2rpp)
   Glycine [periplasm] + H+ [periplasm] <=> Glycine [cytosol] + H+ [cytosol]

242. Guanosine diffusion extracellular to periplasm (GSNtex)
   Guanosine [extracellular space] <=> Guanosine [periplasm]

243. Guanosine Transport in via Proton Symport Reversible, periplasmatic (GSNt2rpp)
   Guanosine [periplasm] + H+ [periplasm] <=> Guanosine [cytosol] + H+ [cytosol]

244. Water diffusion extracellular to periplasm (H2Otex)
   H2O [extracellular space] <=> H2O [periplasm]

245. H2O Transport via Diffusion, periplasmatic (H2Otpp)
   H2O [periplasm] <=> H2O [cytosol]

246. Hydrogen sulfide diffusion extracellular to periplasm (H2Stex)
   Hydrogen sulfide [extracellular space] <=> Hydrogen sulfide [periplasm]

247. h2s transport (diffusion), periplasmatic (H2Stpp)
   Hydrogen sulfide [periplasm] <=> Hydrogen sulfide [cytosol]

248. Hexadecanoate (n-C16:0) diffusion extracellular to periplasm (HDCAtex)
   Hexadecanoate (n-C16:0) [extracellular space] <=> Hexadecanoate (n-C16:0) [periplasm]

249. Hexadecanoate transport via proton symport, periplasmatic (HDCAt2pp)
   H+ [periplasm] + Hexadecanoate (n-C16:0) [periplasm] => H+ [cytosol] + Hexadecanoate (n-C16:0) [cytosol]

250. Mercury (Hg+2) ABC transporter, periplasmatic (HG2abcpp)
   ATP [cytosol] + H2O [cytosol] + Hg2+ [cytosol] => ADP [cytosol] + H+ [cytosol] + Hg2+ [periplasm] + phosphate [cytosol]

251. Hg2+ diffusion extracellular to periplasm (HG2tex)
   Hg2+ [extracellular space] <=> Hg2+ [periplasm]

252. L-histidine diffusion extracellular to periplasm (HIS_Ltex)
   L-histidine [extracellular space] <=> L-histidine [periplasm]

253. Transport of L-Histidine by Y+ Transporter, periplasmatic (HISCAT1pp)
   L-histidine [cytosol] <=> L-histidine [periplasm]

254. L-histidine transport via ABC system, periplasmatic (HISabcpp), EC 3.6.3.21
   ATP [cytosol] + H2O [cytosol] + L-histidine [periplasm] => ADP [cytosol] + H+ [cytosol] + L-histidine [cytosol] + phosphate [cytosol]

255. L histidine transport in via proton symport, periplasmatic (HISt2pp)
   H+ [periplasm] + L-histidine [periplasm] => H+ [cytosol] + L-histidine [cytosol]

256. Hypoxanthine diffusion extracellular to periplasm (HXANtex)
   Hypoxanthine [extracellular space] <=> Hypoxanthine [periplasm]

257. Hypoxanthine transport irreversible, periplasmatic (HYXNtipp)
   Hypoxanthine [periplasm] => Hypoxanthine [cytosol]

258. proton diffusion extracellular to periplasm (Htex)
   H+ [extracellular space] <=> H+ [periplasm]

259. L-Idonate diffusion extracellular to periplasm (IDON_Ltex)
   L-Idonate [extracellular space] <=> L-Idonate [periplasm]

260. L-idonate transport via proton symport, reversible, periplasmatic (IDONt2rpp), EC 3.6.3
   H+ [periplasm] + L-Idonate [periplasm] <=> H+ [cytosol] + L-Idonate [cytosol]

261. L-isoleucine diffusion extracellular to periplasm (ILE_Ltex)
   L-isoleucine [extracellular space] <=> L-isoleucine [periplasm]

262. L-isoleucine transport via ABC system, periplasmatic (ILEabcpp)
   ATP [cytosol] + H2O [cytosol] + L-isoleucine [periplasm] => ADP [cytosol] + H+ [cytosol] + L-isoleucine [cytosol] + phosphate [cytosol]

263. L-isoleucine reversible transport via proton symport, periplasmatic (ILEt2rpp)
   H+ [periplasm] + L-isoleucine [periplasm] <=> H+ [cytosol] + L-isoleucine [cytosol]

264. Inosine diffusion extracellular to periplasm (INStex)
   Inosine [extracellular space] <=> Inosine [periplasm]

265. Inosine Transport in via Proton Symport, Reversible, periplasmatic (INSt2pp)
   H+ [periplasm] + Inosine [periplasm] <=> H+ [cytosol] + Inosine [cytosol]

266. Isoniazid diffusion extracellular to periplasm (ISNZDtex)
   Isoniazid [extracellular space] <=> Isoniazid [periplasm]

267. Isoniazid permease, periplasmatic (ISNZDppp)
   Isoniazid [periplasm] <=> Isoniazid [cytosol]

268. potassium diffusion extracellular to periplasm (Ktex)
   potassium [extracellular space] <=> potassium [periplasm]

269. potassium transport via uniport reversible (facilitated diffusion), periplasmatic (Kt1rpp)
   potassium [periplasm] <=> potassium [cytosol]

270. potassium proton antiporter irreversible, periplasmatic (Kt3pp)
   H+ [periplasm] + potassium [cytosol] => H+ [cytosol] + potassium [periplasm]

271. D-lactate diffusion extracellular to periplasm (LAC_Dtex)
   D-lactate [extracellular space] <=> D-lactate [periplasm]

272. D-Lactate Transport via Proton Symport, periplasmatic (D_LACt2pp)
   H+ [periplasm] + D-lactate [periplasm] <=> H+ [cytosol] + D-lactate [cytosol]

273. L-lactate diffusion extracellular to periplasm (LAC_Ltex)
   L-lactate [extracellular space] <=> L-lactate [periplasm]

274. L-Lactate Reversible Transport via Proton Symport, periplasmatic (L_LACt2rpp)
   H+ [periplasm] + L-lactate [periplasm] <=> H+ [cytosol] + L-lactate [cytosol]

275. L-leucine diffusion extracellular to periplasm (LEU_Ltex)
   L-leucine [extracellular space] <=> L-leucine [periplasm]

276. L-leucine transport via ABC system, periplasmatic (LEUabcpp)
   ATP [cytosol] + H2O [cytosol] + L-leucine [periplasm] => ADP [cytosol] + H+ [cytosol] + L-leucine [cytosol] + phosphate [cytosol]

277. L-leucine reversible transport via proton symport, periplasmatic (LEUt2rpp)
   H+ [periplasm] + L-leucine [periplasm] <=> H+ [cytosol] + L-leucine [cytosol]

278. Glycodeoxycholic Acid diffusion extracellular to periplasm (M01989tex)
   Glycodeoxycholic Acid [extracellular space] <=> Glycodeoxycholic Acid [periplasm]

279. Maltohexaose diffusion extracellular to periplasm (MALTHXtex)
   Maltohexaose [extracellular space] <=> Maltohexaose [periplasm]

280. maltohexaose transport via ABC system, periplasmatic (MALTHXabcpp)
   ATP [cytosol] + H2O [cytosol] + Maltohexaose [periplasm] => ADP [cytosol] + H+ [cytosol] + Maltohexaose [cytosol] + phosphate [cytosol]

281. maltotriose diffusion extracellular to periplasm (MALTTRtex)
   maltotriose [extracellular space] <=> maltotriose [periplasm]

282. Maltotriose transport via ABC system, periplasmatic (MALTTRabcpp), EC 3.6.3
   ATP [cytosol] + H2O [cytosol] + maltotriose [periplasm] => ADP [cytosol] + H+ [cytosol] + maltotriose [cytosol] + phosphate [cytosol]

283. Maltose diffusion extracellular to periplasm (MALTtex)
   Maltose [extracellular space] <=> Maltose [periplasm]

284. maltose transport via ABC system, periplasmatic (MALTabcpp), EC 3.6.3.19
   ATP [cytosol] + H2O [cytosol] + Maltose [periplasm] => ADP [cytosol] + H+ [cytosol] + Maltose [cytosol] + phosphate [cytosol]

285. maltose transport via PEP:Pyr PTS, periplasmatic (MALTptspp)
   Maltose [periplasm] + Phosphoenolpyruvate [cytosol] => Maltose 6-phosphate [cytosol] + Pyruvate [cytosol]

286. (S)-malate(2-) diffusion extracellular to periplasm (MAL_Ltex)
   L-malate [extracellular space] <=> L-malate [periplasm]

287. na1[c]/malate symporter, periplasmatic (MALNAtpp)
   L-malate [periplasm] + Sodium [periplasm] <=> L-malate [cytosol] + Sodium [cytosol]

288. L-malate reversible transport via proton symport, periplasmatic (MALt2rpp)
   H+ [periplasm] + L-malate [periplasm] <=> H+ [cytosol] + L-malate [cytosol]

289. Malate transport via proton symport (2 H), periplasmatic (MALt2_2pp)
   2 H+ [periplasm] + L-malate [periplasm] => 2 H+ [cytosol] + L-malate [cytosol]

290. D-Mannose 6-phosphate diffusion extracellular to periplasm (MAN6Ptex)
   D-Mannose 6-phosphate [extracellular space] <=> D-Mannose 6-phosphate [periplasm]

291. Mannose-6-phosphate transport via phosphate antiport, periplasmatic (MAN6Pt6_2pp)
   D-Mannose 6-phosphate [periplasm] + 2 phosphate [cytosol] => D-Mannose 6-phosphate [cytosol] + 2 phosphate [periplasm]

292. mannotriose (beta-1,4) diffusion extracellular to periplasm (MANTRtex)
   mannotriose (beta-1,4) [extracellular space] <=> mannotriose (beta-1,4) [periplasm]

293. mannotriose transport via ABC transporter, periplasmatic (MANTRabcpp)
   ATP [cytosol] + H2O [cytosol] + mannotriose (beta-1,4) [periplasm] => ADP [cytosol] + H+ [cytosol] + mannotriose (beta-1,4) [cytosol] + phosphate [cytosol]

294. D-Mannose diffusion extracellular to periplasm (MANtex)
   D-Mannose [extracellular space] <=> D-Mannose [periplasm]

295. mannose transport via ABC transporter, periplasmatic (MANabcpp)
   ATP [cytosol] + H2O [cytosol] + D-Mannose [periplasm] => ADP [cytosol] + H+ [cytosol] + D-Mannose [cytosol] + phosphate [cytosol]

296. D-mannose transport via PEP:Pyr PTS, periplasmatic (MANptspp)
   D-Mannose [periplasm] + Phosphoenolpyruvate [cytosol] => D-Mannose 6-phosphate [cytosol] + Pyruvate [cytosol]

297. Melibiose diffusion extracellular to periplasm (MELIBtex)
   Melibiose [extracellular space] <=> Melibiose [periplasm]

298. melibiose transport via ABC system (import), periplasmatic (MELIBabcpp)
   ATP [cytosol] + H2O [cytosol] + Melibiose [periplasm] => ADP [cytosol] + H+ [cytosol] + Melibiose [cytosol] + phosphate [cytosol]

299. Melibiose transport in via symport, reversible, periplasmatic (MELIBt2rpp)
   H+ [periplasm] + Melibiose [periplasm] <=> H+ [cytosol] + Melibiose [cytosol]

300. methanol diffusion extracellular to periplasm (MEOHtex)
   methanol [extracellular space] <=> methanol [periplasm]

301. Methanol Diffusion, periplasmatic (MEOHt2pp)
   methanol [periplasm] <=> methanol [cytosol]

302. L-methionyl-L-alanine diffusion extracellular to periplasm (METALAtex)
   L-methionyl-L-alanine [extracellular space] <=> L-methionyl-L-alanine [periplasm]

303. L-methionyl-L-alanine transport via ABC system, periplasmatic (METALAabcpp)
   ATP [cytosol] + H2O [cytosol] + L-methionyl-L-alanine [periplasm] => ADP [cytosol] + H+ [cytosol] + L-methionyl-L-alanine [cytosol] + phosphate [cytosol]

304. L-methionine-R-sulfoxide diffusion extracellular to periplasm (METSOX_R_Ltex)
   L-methionine-R-sulfoxide [extracellular space] <=> L-methionine-R-sulfoxide [periplasm]

305. L-methionine R-oxide transport via ABC system, periplasmatic (METSOX2abcpp)
   ATP [cytosol] + H2O [cytosol] + L-methionine-R-sulfoxide [periplasm] => ADP [cytosol] + H+ [cytosol] + L-methionine-R-sulfoxide [cytosol] + phosphate [cytosol]

306. L-Methionine Sulfoxide diffusion extracellular to periplasm (METSOX_S_Ltex)
   L-Methionine Sulfoxide [extracellular space] <=> L-Methionine Sulfoxide [periplasm]

307. L-methionine S-oxide transport via ABC system, periplasmatic (METSOX1abcpp)
   ATP [cytosol] + H2O [cytosol] + L-Methionine Sulfoxide [periplasm] => ADP [cytosol] + H+ [cytosol] + L-Methionine Sulfoxide [cytosol] + phosphate [cytosol]

308. D-Methionine diffusion extracellular to periplasm (MET_Dtex)
   D-Methionine [extracellular space] <=> D-Methionine [periplasm]

309. D-methionine transport via ABC system, periplasmatic (METDabcpp)
   ATP [cytosol] + H2O [cytosol] + D-Methionine [periplasm] => ADP [cytosol] + H+ [cytosol] + D-Methionine [cytosol] + phosphate [cytosol]

310. L-methionine diffusion extracellular to periplasm (MET_Ltex)
   L-methionine [extracellular space] <=> L-methionine [periplasm]

311. L-methionine transport via ABC system, periplasmatic (METabcpp)
   ATP [cytosol] + H2O [cytosol] + L-methionine [periplasm] => ADP [cytosol] + H+ [cytosol] + L-methionine [cytosol] + phosphate [cytosol]

312. magnesium diffusion extracellular to periplasm (MG2tex)
   magnesium [extracellular space] <=> magnesium [periplasm]

313. magnesium transport via ABC system, periplasmatic (MG2abcpp)
   ATP [cytosol] + H2O [cytosol] + magnesium [periplasm] => ADP [cytosol] + H+ [cytosol] + magnesium [cytosol] + phosphate [cytosol]

314. magnesium transport in/out via permease (no H+), periplasmatic (MGt5pp)
   magnesium [cytosol] <=> magnesium [periplasm]

315. Menaquinone Secretion/ Uptake (Menaquinone 8), periplasmatic (MK8tpp)
   Menaquinone 8 [cytosol] <=> Menaquinone 8 [periplasm]

316. Menaquinone 8 diffusion extracellular to periplasm (MQN8tex)
   Menaquinone 8 [extracellular space] <=> Menaquinone 8 [periplasm]

317. Mn2+ diffusion extracellular to periplasm (MN2tex)
   Mn2+ [extracellular space] <=> Mn2+ [periplasm]

318. manganese transport via ABC system, periplasmatic (MNabcpp)
   ATP [cytosol] + H2O [cytosol] + Mn2+ [periplasm] => ADP [cytosol] + H+ [cytosol] + Mn2+ [cytosol] + phosphate [cytosol]

319. manganese transport in via proton symport, periplasmatic (MNt2pp)
   H+ [periplasm] + Mn2+ [periplasm] => H+ [cytosol] + Mn2+ [cytosol]

320. D-Mannitol diffusion extracellular to periplasm (MNLtex)
   D-Mannitol [extracellular space] <=> D-Mannitol [periplasm]

321. mannitol transport via PEP:Pyr PTS, periplasmatic (MNLptspp)
   D-Mannitol [periplasm] + Phosphoenolpyruvate [cytosol] => D-Mannitol 1-phosphate [cytosol] + Pyruvate [cytosol]

322. Sodium diffusion extracellular to periplasm (NA1tex)
   Sodium [extracellular space] <=> Sodium [periplasm]

323. sodium transport out via proton antiport, periplasmatic (NAt3pp)
   H+ [periplasm] + Sodium [cytosol] => H+ [cytosol] + Sodium [periplasm]

324. Nitrosochloramphenicol diffusion extracellular to periplasm (NCHLPHNCLtex)
   Nitrosochloramphenicol [extracellular space] <=> Nitrosochloramphenicol [periplasm]

325. Transport of Ammonium ion, periplasmatic (NH4tbpp)
   Ammonium [periplasm] <=> Ammonium [cytosol]

326. Ammonium diffusion extracellular to periplasm (NH4tex)
   Ammonium [extracellular space] <=> Ammonium [periplasm]

327. nickel diffusion extracellular to periplasm (NI2tex)
   nickel [extracellular space] <=> nickel [periplasm]

328. nickel transport via ABC system, periplasmatic (NIabcpp)
   ATP [cytosol] + H2O [cytosol] + nickel [periplasm] => ADP [cytosol] + H+ [cytosol] + nickel [cytosol] + phosphate [cytosol]

329. NMN diffusion extracellular to periplasm (NMNtex)
   NMN [extracellular space] <=> NMN [periplasm]

330. NMN permease, periplasmatic (NMNPpp)
   NMN [periplasm] => NMN [cytosol]

331. Nitrite diffusion extracellular to periplasm (NO2tex)
   Nitrite [extracellular space] <=> Nitrite [periplasm]

332. nitrite transport in via proton symport, irreversible, periplasmatic (NO2t2pp)
   H+ [periplasm] + Nitrite [periplasm] => H+ [cytosol] + Nitrite [cytosol]

333. nitrate transport in via nitrite antiport, periplasmatic (NO3t7pp)
   Nitrite [cytosol] + Nitrate [periplasm] => Nitrite [periplasm] + Nitrate [cytosol]

334. Nitrate diffusion extracellular to periplasm (NO3tex)
   Nitrate [extracellular space] <=> Nitrate [periplasm]

335. nitrate transport in via proton symport, periplasmatic (NO3t2pp)
   H+ [periplasm] + Nitrate [periplasm] => H+ [cytosol] + Nitrate [cytosol]

336. Nitrazepam, Benzalin, Neozepam diffusion extracellular to periplasm (NZPtex)
   Nitrazepam, Benzalin, Neozepam [extracellular space] <=> Nitrazepam, Benzalin, Neozepam [periplasm]

337. O2 transport in via diffusion, periplasmatic (O2t5ipp)
   O2 [periplasm] => O2 [cytosol]

338. O2 diffusion extracellular to periplasm (O2tex)
   O2 [extracellular space] <=> O2 [periplasm]

339. Oxaloacetate diffusion extracellular to periplasm (OAAtex), EC 5.3.2.2
   Oxaloacetate [extracellular space] <=> Oxaloacetate [periplasm]

340. Oxaloacetate transport in via proton symport reversible, periplasmatic (OAAt2rpp)
   H+ [periplasm] + Oxaloacetate [periplasm] <=> H+ [cytosol] + Oxaloacetate [cytosol]

341. octadecanoate (n-C18:0) diffusion extracellular to periplasm (OCDCAtex)
   octadecanoate (n-C18:0) [extracellular space] <=> octadecanoate (n-C18:0) [periplasm]

342. Octadecanoate transport via proton symport, periplasmatic (OCDCAt2pp)
   H+ [periplasm] + octadecanoate (n-C18:0) [periplasm] => H+ [cytosol] + octadecanoate (n-C18:0) [cytosol]

343. Oxalate secretion by diffusion, periplasmatic (OXAtepp)
   oxalate(2-) [cytosol] => oxalate(2-) [periplasm]

344. oxalate(2-) diffusion extracellular to periplasm (OXAtex)
   oxalate(2-) [extracellular space] <=> oxalate(2-) [periplasm]

345. Lead diffusion extracellular to periplasm (PBtex)
   Lead [extracellular space] <=> Lead [periplasm]

346. Lead (Pb+2) ABC transporter, periplasmatic (PBtpp)
   ATP [cytosol] + H2O [cytosol] + Lead [cytosol] => ADP [cytosol] + H+ [cytosol] + Lead [periplasm] + phosphate [cytosol]

347. p-Cresol diffusion extracellular to periplasm (PCRESOLtex)
   p-Cresol [extracellular space] <=> p-Cresol [periplasm]

348. p-cresol transport via proton symport, periplasmatic (PCRESOLt2rpp)
   H+ [periplasm] + p-Cresol [periplasm] <=> H+ [cytosol] + p-Cresol [cytosol]

349. Protoheme diffusion extracellular to periplasm (PHEMEtex)
   Protoheme [extracellular space] <=> Protoheme [periplasm]

350. Heme transport via ABC system, periplasmatic (HEMEtipp)
   ATP [cytosol] + H2O [cytosol] + Protoheme [periplasm] => ADP [cytosol] + H+ [cytosol] + Protoheme [cytosol] + phosphate [cytosol]

351. L-phenylalanine diffusion extracellular to periplasm (PHE_Ltex)
   L-phenylalanine [extracellular space] <=> L-phenylalanine [periplasm]

352. L-phenylalanine transport via proton symport, periplasmatic (PHEt2pp)
   H+ [periplasm] + L-phenylalanine [periplasm] => H+ [cytosol] + L-phenylalanine [cytosol]

353. Transport of L-Phenylalanine  via Diffusion, periplasmatic (PHEtecpp)
   L-phenylalanine [periplasm] <=> L-phenylalanine [cytosol]

354. Pimelate diffusion extracellular to periplasm (PIMEtex)
   Pimelate [extracellular space] <=> Pimelate [periplasm]

355. pimelate transport via diffusion, reversible, periplasmatic (PIMEtrpp)
   Pimelate [periplasm] <=> Pimelate [cytosol]

356. phosphate transport via ABC system, periplasmatic (PIabcpp)
   ATP [cytosol] + H2O [cytosol] + phosphate [periplasm] => ADP [cytosol] + H+ [cytosol] + 2 phosphate [cytosol]

357. PIt6b irreversible, periplasmatic (PIt6bipp)
   H+ [periplasm] + phosphate [periplasm] => H+ [cytosol] + phosphate [cytosol]

358. PIt7ir, periplasmatic (PIt7irpp)
   3 Sodium [periplasm] + phosphate [periplasm] => 3 Sodium [cytosol] + phosphate [cytosol]

359. hydrogenphosphate diffusion extracellular to periplasm (PItex)
   phosphate [extracellular space] <=> phosphate [periplasm]

360. (R)-Pantothenate diffusion extracellular to periplasm (PNTO_Rtex)
   (R)-Pantothenate [extracellular space] <=> (R)-Pantothenate [periplasm]

361. Pantothenate sodium symporter, periplasmatic (PNTOt4pp)
   Sodium [periplasm] + (R)-Pantothenate [periplasm] => Sodium [cytosol] + (R)-Pantothenate [cytosol]

362. Propionate transport via proton symport reversible, periplasmatic (PPAt2rpp)
   H+ [cytosol] + Propionate [cytosol] <=> H+ [periplasm] + Propionate [periplasm]

363. propionate diffusion extracellular to periplasm (PPAtex)
   Propionate [extracellular space] <=> Propionate [periplasm]

364. Diphosphate exporter, periplasmatic (PPItepp)
   Diphosphate [cytosol] => Diphosphate [periplasm]

365. Diphosphate diffusion extracellular to periplasm (PPItex)
   Diphosphate [extracellular space] <=> Diphosphate [periplasm]

366. Phenylpropanoate diffusion extracellular to periplasm (PPPNtex)
   Phenylpropanoate [extracellular space] <=> Phenylpropanoate [periplasm]

367. 3-phenylpropionate transport via proton symport, reversible, periplasmatic (PPPNt2rpp)
   H+ [periplasm] + Phenylpropanoate [periplasm] <=> H+ [cytosol] + Phenylpropanoate [cytosol]

368. L-proline diffusion extracellular to periplasm (PRO_Ltex)
   L-proline [extracellular space] <=> L-proline [periplasm]

369. Transport of Proline via Pat4, periplasmatic (PROPAT4tepp)
   L-proline [periplasm] <=> L-proline [cytosol]

370. L-proline transport via ABC system, periplasmatic (PROabcpp)
   ATP [cytosol] + H2O [cytosol] + L-proline [periplasm] => ADP [cytosol] + H+ [cytosol] + phosphate [cytosol] + L-proline [cytosol]

371. L proline transport in via proton symport, periplasmatic (PROt2pp)
   H+ [periplasm] + L-proline [periplasm] => H+ [cytosol] + L-proline [cytosol]

372. Na+/Proline-L Symporter, periplasmatic (PROt4pp)
   Sodium [periplasm] + L-proline [periplasm] => Sodium [cytosol] + L-proline [cytosol]

373. Putrescine diffusion extracellular to periplasm (PTRCtex)
   Putrescine [extracellular space] <=> Putrescine [periplasm]

374. Putrescine-ABC transport, periplasmatic (PTRCabcpp), EC 3.6.3.31
   ATP [cytosol] + H2O [cytosol] + Putrescine [periplasm] => ADP [cytosol] + H+ [cytosol] + phosphate [cytosol] + Putrescine [cytosol]

375. putrescine transport in via proton symport, periplasmatic (PTRCt2pp)
   H+ [periplasm] + Putrescine [periplasm] => H+ [cytosol] + Putrescine [cytosol]

376. pyruvate diffusion extracellular to periplasm (PYRtex)
   Pyruvate [extracellular space] <=> Pyruvate [periplasm]

377. D-ribose diffusion extracellular to periplasm (RIB_Dtex)
   D-ribose [extracellular space] <=> D-ribose [periplasm]

378. D-ribose transport via ABC system, periplasmatic (RIBabcpp), EC 3.6.3.17
   ATP [cytosol] + H2O [cytosol] + D-ribose [periplasm] => ADP [cytosol] + H+ [cytosol] + phosphate [cytosol] + D-ribose [cytosol]

379. D-ribose transport out via ABC system, periplasmatic (RIBABCtepp)
   ATP [cytosol] + H2O [cytosol] + D-ribose [cytosol] => ADP [cytosol] + H+ [cytosol] + phosphate [cytosol] + D-ribose [periplasm]

380. L-Rhamnose diffusion extracellular to periplasm (RMNtex)
   L-Rhamnose [extracellular space] <=> L-Rhamnose [periplasm]

381. L-rhamnose transport via proton symport, periplasmatic (RMNt2pp)
   H+ [periplasm] + L-Rhamnose [periplasm] <=> H+ [cytosol] + L-Rhamnose [cytosol]

382. Salicin diffusion extracellular to periplasm (SALCNtex)
   Salicin [extracellular space] <=> Salicin [periplasm]

383. salicin transport via PEP:Pyr PTS, periplasmatic (SALCptspp)
   Phosphoenolpyruvate [cytosol] + Salicin [periplasm] => Pyruvate [cytosol] + Salicin 6-phosphate [cytosol]

384. D-glucitol diffusion extracellular to periplasm (SBT_Dtex)
   D-glucitol [extracellular space] <=> D-glucitol [periplasm]

385. D sorbitol transport via PEPPyr PTS, periplasmatic (SBTptspp)
   Phosphoenolpyruvate [cytosol] + D-glucitol [periplasm] => Pyruvate [cytosol] + D-Sorbitol 6-phosphate [cytosol]

386. D sorbitol transport in via proton symport, periplasmatic (SBTt6pp)
   H+ [periplasm] + D-glucitol [periplasm] <=> H+ [cytosol] + D-glucitol [cytosol]

387. selenite diffusion extracellular to periplasm (SELNItex)
   selenite [extracellular space] <=> selenite [periplasm]

388. selenate diffusion extracellular to periplasm (SELtex)
   selenate [extracellular space] <=> selenate [periplasm]

389. D-serine diffusion extracellular to periplasm (SER_Dtex)
   D-serine [extracellular space] <=> D-serine [periplasm]

390. d_Serine transport via proton symport, periplasmatic (DSERt2rpp)
   H+ [periplasm] + D-serine [periplasm] <=> H+ [cytosol] + D-serine [cytosol]

391. L-serine diffusion extracellular to periplasm (SER_Ltex)
   L-serine [extracellular space] <=> L-serine [periplasm]

392. Major Facilitator (Mfs) Tcdb:2.A.18.8.1, periplasmatic (r2471pp)
   H+ [periplasm] + L-serine [periplasm] => H+ [cytosol] + L-serine [cytosol]

393. Major Facilitator (Mfs) Tcdb:2.A.1.44.1, periplasmatic (r2526pp)
   L-serine [periplasm] <=> L-serine [cytosol]

394. Siroheme diffusion extracellular to periplasm (SHEMEtex)
   Siroheme [extracellular space] <=> Siroheme [periplasm]

395. Siroheme transport via ABC system, periplasmatic (SHEMEabcpp)
   ATP [cytosol] + H2O [cytosol] + Siroheme [periplasm] => ADP [cytosol] + H+ [cytosol] + phosphate [cytosol] + Siroheme [cytosol]

396. sulfate diffusion extracellular to periplasm (SO4tex)
   sulfate [extracellular space] <=> sulfate [periplasm]

397. sulfate transport via ABC system, periplasmatic (SULabcpp), EC 3.6.3.25
   ATP [cytosol] + H2O [cytosol] + sulfate [periplasm] => ADP [cytosol] + H+ [cytosol] + phosphate [cytosol] + sulfate [cytosol]

398. Spermidine diffusion extracellular to periplasm (SPMDtex)
   Spermidine [extracellular space] <=> Spermidine [periplasm]

399. spermidine transport via ABC system, periplasmatic (SPMDabcpp), EC 3.6.3.31
   ATP [cytosol] + H2O [cytosol] + Spermidine [periplasm] => ADP [cytosol] + H+ [cytosol] + phosphate [cytosol] + Spermidine [cytosol]

400. Sucrose diffusion extracellular to periplasm (SUCRtex)
   Sucrose [extracellular space] <=> Sucrose [periplasm]

401. sucrose transport via PEP:Pyr PTS, periplasmatic (SUCptspp)
   Phosphoenolpyruvate [cytosol] + Sucrose [periplasm] => Pyruvate [cytosol] + Sucrose 6-phosphate [cytosol]

402. Taurine diffusion extracellular to periplasm (TAURtex)
   Taurine [extracellular space] <=> Taurine [periplasm]

403. Taurocholate diffusion extracellular to periplasm (TCHOLAtex)
   taurocholate [extracellular space] <=> taurocholate [periplasm]

404. taurochenodeoxycholate diffusion extracellular to periplasm (TDCHOLAtex)
   taurochenodeoxycholate [extracellular space] <=> taurochenodeoxycholate [periplasm]

405. Taurodeoxycholic acid diffusion extracellular to periplasm (TDECHOLAtex)
   Taurodeoxycholic acid [extracellular space] <=> Taurodeoxycholic acid [periplasm]

406. Thiamin diffusion extracellular to periplasm (THMtex)
   Thiamin [extracellular space] <=> Thiamin [periplasm]

407. thiamine transport via ABC system, periplasmatic (THMabcpp)
   ATP [cytosol] + H2O [cytosol] + Thiamin [periplasm] => ADP [cytosol] + H+ [cytosol] + phosphate [cytosol] + Thiamin [cytosol]

408. L-threonine diffusion extracellular to periplasm (THR_Ltex)
   L-threonine [extracellular space] <=> L-threonine [periplasm]

409. L-threonine reversible transport via proton symport, periplasmatic (THRt2rpp)
   H+ [periplasm] + L-threonine [periplasm] <=> H+ [cytosol] + L-threonine [cytosol]

410. Thymidine diffusion extracellular to periplasm (THYMDtex)
   Thymidine [extracellular space] <=> Thymidine [periplasm]

411. Thymidine Transport in via Proton Symport Reversible, periplasmatic (THMDt2rpp)
   H+ [periplasm] + Thymidine [periplasm] <=> H+ [cytosol] + Thymidine [cytosol]

412. Trimethylamine N-oxide diffusion extracellular to periplasm (TMAOtex)
   Trimethylamine N-oxide [extracellular space] <=> Trimethylamine N-oxide [periplasm]

413. trimethylamine diffusion extracellular to periplasm (TMAtex)
   trimethylamine [extracellular space] <=> trimethylamine [periplasm]

414. Trehalose diffusion extracellular to periplasm (TREtex)
   Trehalose [extracellular space] <=> Trehalose [periplasm]

415. trehalose transport via PEP:Pyr PTS, periplasmatic (TREptspp), EC 2.7.1.69
   Phosphoenolpyruvate [cytosol] + Trehalose [periplasm] => Pyruvate [cytosol] + alpha,alpha-Trehalose 6-phosphate [cytosol]

416. L-tryptophan diffusion extracellular to periplasm (TRP_Ltex)
   L-tryptophan [extracellular space] <=> L-tryptophan [periplasm]

417. L-tryptophan reversible transport via proton symport, periplasmatic (TRPt2rpp)
   H+ [periplasm] + L-tryptophan [periplasm] <=> H+ [cytosol] + L-tryptophan [cytosol]

418. thiosulfate(2-) diffusion extracellular to periplasm (TSULtex)
   thiosulfate(2-) [extracellular space] <=> thiosulfate(2-) [periplasm]

419. thiosulfate transport via ABC system, periplasmatic (TSULabcpp), EC 3.6.3.25
   ATP [cytosol] + H2O [cytosol] + thiosulfate(2-) [periplasm] => ADP [cytosol] + H+ [cytosol] + phosphate [cytosol] + thiosulfate(2-) [cytosol]

420. tetradecanoate (n-C14:0) diffusion extracellular to periplasm (TTDCAtex)
   tetradecanoate (n-C14:0) [extracellular space] <=> tetradecanoate (n-C14:0) [periplasm]

421. Tetradecanoate transport via proton symport, periplasmatic (TTDCAt2pp)
   H+ [periplasm] + tetradecanoate (n-C14:0) [periplasm] => H+ [cytosol] + tetradecanoate (n-C14:0) [cytosol]

422. L-tyrosine diffusion extracellular to periplasm (TYR_Ltex)
   L-tyrosine [extracellular space] <=> L-tyrosine [periplasm]

423. L-tyrosine reversible transport via proton symport, periplasmatic (TYRt2rpp)
   H+ [periplasm] + L-tyrosine [periplasm] <=> H+ [cytosol] + L-tyrosine [cytosol]

424. uracil diffusion extracellular to periplasm (URAtex)
   uracil [extracellular space] <=> uracil [periplasm]

425. uracil transport in via proton symport, periplasmatic (URAt2pp)
   H+ [periplasm] + uracil [periplasm] => H+ [cytosol] + uracil [cytosol]

426. Uridine diffusion extracellular to periplasm (URItex)
   Uridine [extracellular space] <=> Uridine [periplasm]

427. Uridine Transport in via Proton Symport Reversible, periplasmatic (URIt2rpp)
   H+ [periplasm] + Uridine [periplasm] <=> H+ [cytosol] + Uridine [cytosol]

428. L-valine diffusion extracellular to periplasm (VAL_Ltex)
   L-valine [extracellular space] <=> L-valine [periplasm]

429. L-valine transport via ABC system, periplasmatic (VALabcpp)
   ATP [cytosol] + H2O [cytosol] + L-valine [periplasm] => ADP [cytosol] + H+ [cytosol] + phosphate [cytosol] + L-valine [cytosol]

430. L-valine reversible transport via proton symport, periplasmatic (VALt2rpp)
   H+ [periplasm] + L-valine [periplasm] <=> H+ [cytosol] + L-valine [cytosol]

431. Xanthine diffusion extracellular to periplasm (XANtex)
   Xanthine [extracellular space] <=> Xanthine [periplasm]

432. xanthine transport in via proton symport, periplasmatic (XANt2pp)
   H+ [periplasm] + Xanthine [periplasm] => H+ [cytosol] + Xanthine [cytosol]

433. xanthosine diffusion extracellular to periplasm (XTSNtex)
   xanthosine [extracellular space] <=> xanthosine [periplasm]

434. Xanthosine transport via proton symport (periplasm), periplasmatic (XTSNt2rpp)
   H+ [periplasm] + xanthosine [periplasm] <=> H+ [cytosol] + xanthosine [cytosol]

435. aldehydo-D-xylose diffusion extracellular to periplasm (XYL_Dtex)
   aldehydo-D-xylose [extracellular space] <=> aldehydo-D-xylose [periplasm]

436. D-xylose transport via ABC system, periplasmatic (XYLabcpp)
   ATP [cytosol] + H2O [cytosol] + aldehydo-D-xylose [periplasm] => ADP [cytosol] + H+ [cytosol] + phosphate [cytosol] + aldehydo-D-xylose [cytosol]

437. D-Xylose Reversible Transport, periplasmatic (XYLtpp)
   aldehydo-D-xylose [periplasm] <=> aldehydo-D-xylose [cytosol]

438. Zinc diffusion extracellular to periplasm (ZN2tex)
   Zinc [extracellular space] <=> Zinc [periplasm]

439. zinc transport via ABC system, periplasmatic (ZNabcpp), EC 3.6.3.5
   ATP [cytosol] + H2O [cytosol] + Zinc [periplasm] => ADP [cytosol] + H+ [cytosol] + phosphate [cytosol] + Zinc [cytosol]